Cholesterol metabolism in Staphylococcus aureus M0934
Subsystem of AGORA2 Staphylococcus aureus M0934, a genome-scale metabolic model of Staphylococcus aureus M0934, version 2.01. It holds 6 reactions and 5 genes.

- Dimethylallyl diphosphate + Isopentenyl diphosphate => Geranyl diphosphate + Diphosphate in the cytosol. Dimethylallyltranstransferase (EC 2.5.1.1), encoded by unknown genes and U3O_RS17100.
- Geranyl diphosphate + Isopentenyl diphosphate => Farnesyl diphosphate + Diphosphate in the cytosol. Geranyltranstransferase (EC 2.5.1.10), encoded by U3O_RS17100 and unknown genes.
- 2 Farnesyl diphosphate => Dehydrosqualene + 2 Diphosphate in the cytosol. farnesyl-diphosphate:farnesyl-diphosphate farnesyltransferase (4,4-diapophytoene forming), encoded by U3O_RS08650.
- Farnesyl diphosphate + Isopentenyl diphosphate => 2-trans,6-trans,10-trans-geranylgeranyl diphosphate(3-) + Diphosphate in the cytosol. Farnesyltranstransferase (EC 2.5.1.29), encoded by U3O_RS16560 or U3O_RS16570.
- Farnesyl diphosphate + Isopentenyl diphosphate => Diphosphate + trans,trans,cis-Geranylgeranyl diphosphate in the cytosol. Farnesyltranstransferase (Trans, Trans, Cis-Geranylgeranyl Diphosphate-Generating) (EC 2.5.1.-), encoded by U3O_RS15540.
- Coenzyme A + (R)-mevalonate + 2 Nicotinamide adenine dinucleotide phosphate <=> 2 proton + Hydroxymethylglutaryl-CoA + 2 Nicotinamide adenine dinucleotide phosphate - reduced in the cytosol. (R)-Mevalonate:NADP+ Oxidoreductase (Coa Acylating) (EC 1.1.1.34), no gene assigned.